Glycine, serine, alanine, and threonine metabolism in an organism or community that the file does not name
Subsystem of rBioNetDB (TheMEMOLab/SalmonMicrobialGenomeAtlas_SMGA), a genome-scale metabolic model of an organism or community that the file does not name. It holds 32 reactions.
The model file names no subsystems; reactions are grouped by the subsystem or pathway that their identifiers have in BiGG, VMH, KEGG or MetaCyc, so a group may be only a fragment of its pathway.

reaction | equation | compartment | EC | gene rule | PMID
ACPMEARDXDS | H2O + Methylamine + Acetyl phosphate + Oxidized thioredoxin <-> H+ + Phosphate + Sarcosine C3H7NO2 + Reduced thioredoxin | cytosol | - | - | -
CREADNH | H2O + Creatine cytosol <-> Urea CH4N2O + Sarcosine C3H7NO2 | cytosol | - | - | -
SARCSMT | S-Adenosyl-L-methionine + Sarcosine C3H7NO2 -> H+ + S-Adenosyl-L-homocysteine + N,N-Dimethylglycine | cytosol | - | - | -
DMGLYMT | S-Adenosyl-L-methionine + N,N-Dimethylglycine -> H+ + S-Adenosyl-L-homocysteine + Glycine betaine | cytosol | - | - | -
CHOLOX | 2 O2 + H2O + Choline C5H14NO <-> H+ + 2 Hydrogen peroxide + Glycine betaine | cytosol | - | - | -
ALSAR | O-Acetyl-L-serine + 34dhpyr <-> 2 H+ + Acetate + 334dhpyrylala | cytosol | - | - | -
ALSPT | O-Acetyl-L-serine + pyrzl <-> H+ + Acetate + bpyrzl1ylala | cytosol | - | - | -
ASERUT | O-Acetyl-L-serine + Uracil <-> H+ + Acetate + 3u1ylala | cytosol | - | - | -
ASPKi | ATP C10H12N5O13P3 + L-Aspartate -> ADP C10H12N5O10P2 + 4-Phospho-L-aspartate | cytosol | - | - | -
D_PROHOX | O2 + D-Proline -> H+ + Hydrogen peroxide + 1-Pyrroline-2-carboxylate | cytosol | - | - | -
DABAT | Acetyl-CoA + ldambtnt <-> H+ + CoA + ngadabut | cytosol | - | - | -
DABCL | H+ + ldambtnt <-> 1 3 Diaminopropane C3H12N2 + CO2 | cytosol | - | - | -
HSDx | NAD+ + L-Homoserine <-> H+ + NADH + L-Aspartate 4-semialdehyde | cytosol | - | - | -
OCSERAL | H+ + H2O + ocblsrn <-> 2 Ammonium + CO2 + Pyruvate | cytosol | - | - | -
SERSAL | H2O + seros <-> H+ + Ammonium + Pyruvate + Sulfate | cytosol | - | - | -
PGCDr | NAD+ + 3-Phospho-D-glycerate <-> H+ + NADH + 3-Phosphohydroxypyruvate | cytosol | - | - | -
THRA2i | L-Allo-threonine -> Glycine + Acetaldehyde | cytosol | - | - | -
THRAr | L-Threonine <-> Glycine + Acetaldehyde | cytosol | - | - | -
GLYATi | Acetyl-CoA + Glycine -> CoA + L-2-Amino-3-oxobutanoate | cytosol | - | - | -
Formation of Hexanoyl-Glycine | Glycine + Hexanoyl-CoA (n-C6:0CoA) -> H+ + CoA + Hexanoyl-Glycine | cytosol | - | - | -
Formation of Suberyl-Glycine | Glycine + Suberyl-CoA; octadioyl-CoA -> H+ + CoA + Suberyl-Glycine | cytosol | - | - | -
THRAi | L-Threonine -> Glycine + Acetaldehyde | cytosol | - | - | -
THRD_Lr | L-Threonine <-> Ammonium + 2-Oxobutanoate | cytosol | - | - | -
THRD2 | H2O + NAD+ + L-Threonine -> 2 H+ + NADH + Acetate + Glycine | cytosol | - | - | -
APPLDH | H+ + NADH + Aminoacetone -> NAD+ + 1-Aminopropan-2-ol | cytosol | - | - | -
APPLOX | NAD+ + 1-Aminopropan-2-ol -> H+ + NADH + Aminoacetone | cytosol | - | - | -
CYSTS2 | L-Serine + Hydrogen sulfide -> H2O + L-Cysteine | cytosol | - | - | -
GHMT2 | 5,6,7,8-Tetrahydrofolate + L-Serine -> H2O + 5,10-Methylenetetrahydrofolate + Glycine | cytosol | - | - | -
GLYD | H+ + NADH + Hydroxypyruvate <-> NAD+ + glyc_R | cytosol | - | - | -
GLYDy | NADPH + H+ + Hydroxypyruvate <-> NADP+ + glyc_R | cytosol | - | - | -
HPYRR3x | H+ + NADH + Ammonium + Hydroxypyruvate -> H2O + NAD+ + L-Serine | cytosol | - | - | -
SEROX | H2O + NAD+ + L-Serine <-> H+ + NADH + Ammonium + Hydroxypyruvate | cytosol | - | - | -